Organism: Saccharomyces cerevisiae
Category: Metabolic

Summary
The biosynthesis of cardiolipin (CL) begins in the endoplasmic reticulum. Glycerone phosphate interacts with an NADPH resulting in the release of NADP and glycerol 3-phosphate. Glycerol 3-phosphate reacts with glycerol-3-phosphate O-acyltransferase resulting in the release of 1-acyl-sn-glycerol 3-phosphate (lysophosphatidic acid or LysoPA). The resulting compound reacts with an acyl-CoA via lysophosphatidate acyltransferase, resulting in the release of a phosphatidic acid (PA or 1,2-diacyl-sn-glycerol 3-phosphate). Phosphatidic acid is transported to the mitochondrial outer membrane. Once in, it gets transported into the mitochondrial inner membrane. The phosphatidic acid reacts with cytidine triphosphate through a phosphatidate cytidyltransferase resulting in the release of a CDP-diacylglycerol (CDP-DG). The resulting compound reacts with a glycerol 3-phosphate through a CDP-diacylglycerol-glycerol-3-phosphate 3-phosphatidyltransferase resulting in the release of cytidine monophosphate and phosphatidylglycerophosphate (PGP). PGP reacts with phosphatidylglycerophosphatase GEP4 resulting in the release of phosphatidylglycerol (PG). PG reacts with a CDP-DG through a cardiolipin synthase resulting in the release of CL and cytidine monophosphate. Cardiolipin remodelling begins with the removal of an acyl chain to form 1-monolysocardiolipin (1-MLCL) via the lipase Cld1p. This is followed by the enzyme Taz1p transferring an acyl chain from a phospholipid (e.g. phosphatidylcholine) to reform cardiolipin.

Proteins
Glycerol-3-phosphate O-acyltransferase 2 (GPT2, P36148); Glycerol-3-phosphate O-acyltransferase 1 (SCT1, P32784); acyl-CoA:lyso-phospholipid acyltransferase (ALE1, Q08548); Probable 1-acyl-sn-glycerol-3-phosphate acyltransferase (SLC1, P33333); Lipase 4 (TGL4, P36165); Lysophosphatidic acid:oleoyl-CoA acyltransferase 1 (LOA1, Q06508); Lipase 5 (TGL5, Q12043); CDP-diacylglycerol--glycerol-3-phosphate 3-phosphatidyltransferase (PGS1, P25578); Phosphatidate cytidylyltransferase, mitochondrial (TAM41, P53230); Phosphatidylglycerophosphatase GEP4, mitochondrial (GEP4, P38812); Protein UPS1, mitochondrial (UPS1, Q05776); Mitochondrial distribution and morphology protein 34 (MDM34, P53083); Phosphatidate cytidylyltransferase (CDS1, P38221); Mitochondrial distribution and morphology protein 35 (MDM35, O60200); Maintenance of mitochondrial morphology protein 1 (MMM1, P41800); Mitochondrial distribution and morphology protein 10 (MDM10, P18409); Mitochondrial distribution and morphology protein 12 (MDM12, Q92328); Cardiolipin synthase (CMP-forming) (CRD1, Q07560); lipase Cldp1 (CENPK1137D_3078, N1P9W4); transacylase Taz1p (CENPK1137D_1833, N1NWI7)

Metabolites
(2E)-Hexadecenoyl-CoA; 1-MLCL(0:0/16:0/16:0/16:0); 1-palmitoylglycerol 3-phosphate; 2-MLCL(16:0/16:0/16:0/0:0); CDP-DG(14:1(11Z)/14:1(9Z)); CDP-DG(16:0/24:1(9Z)); CL(14:1(11Z)/14:1(9Z)/16:0/24:1(9Z)); Coenzyme A; Cytidine monophosphate; Cytidine triphosphate; Glycerol 3-phosphate; Glycerone phosphate; Hydrogen Ion; NADP; NADPH; PA(14:1(11Z)/14:1(9Z)); PG(16:0/16:0); PGP(16:0/16:0); Palmityl-CoA; Phosphate; Pyrophosphate; Water

Steps
1. Hydrogen Ion + Glycerone phosphate + NADPH => NADP + Glycerol 3-phosphate
2. (2E)-Hexadecenoyl-CoA + Glycerol 3-phosphate => Coenzyme A + 1-palmitoylglycerol 3-phosphate; enzyme: Glycerol-3-phosphate O-acyltransferase (GPT2, SCT1)
3. Palmityl-CoA + 1-palmitoylglycerol 3-phosphate => Coenzyme A + PA(14:1(11Z)/14:1(9Z)); enzyme: oleoyl-CoA: lysophosphatidate acyltransferase (LOA1, ALE1, TGL4, SLC1, TGL5)
4. Transport: PA(14:1(11Z)/14:1(9Z)) [Mitochondrial Outer Membrane] => PA(14:1(11Z)/14:1(9Z)) [Inner Membrane]; transporter: Ups1/Mdm35p heterodimer (UPS1, MDM35)
5. Transport: PA(14:1(11Z)/14:1(9Z)) [Endoplasmic Reticulum] => PA(14:1(11Z)/14:1(9Z)) [Mitochondrial Outer Membrane]; transporter: ERMES COMPLEX (MMM1, MDM12, MDM10, MDM34)
6. PA(14:1(11Z)/14:1(9Z)) + Cytidine triphosphate + Hydrogen Ion => CDP-DG(14:1(11Z)/14:1(9Z)) + Pyrophosphate; enzyme: Phosphatidate cytidylyltransferase (CDS1, TAM41); EC 2.7.7.41
7. CDP-DG(14:1(11Z)/14:1(9Z)) + Glycerol 3-phosphate => Cytidine monophosphate + PGP(16:0/16:0) + Hydrogen Ion; enzyme: CDP-diacylglycerol--glycerol-3-phosphate 3-phosphatidyltransferase (PGS1); EC 2.7.8.5
8. Water + PGP(16:0/16:0) => PG(16:0/16:0) + Phosphate; enzyme: Phosphatidylglycerophosphatase GEP4, mitochondrial (GEP4); EC 3.1.3.27
9. PG(16:0/16:0) + CDP-DG(16:0/24:1(9Z)) => Cytidine monophosphate + Hydrogen Ion + CL(14:1(11Z)/14:1(9Z)/16:0/24:1(9Z)); enzyme: Cardiolipin synthase (CMP-forming) (CRD1); EC 2.7.8.41
10. CL(14:1(11Z)/14:1(9Z)/16:0/24:1(9Z)) => CL(14:1(11Z)/14:1(9Z)/16:0/24:1(9Z)) (the change is not specified)
11. CL(14:1(11Z)/14:1(9Z)/16:0/24:1(9Z)) => 1-MLCL(0:0/16:0/16:0/16:0); enzyme: lipase Cldp1 (CENPK1137D_3078)
12. 1-MLCL(0:0/16:0/16:0/16:0) => 2-MLCL(16:0/16:0/16:0/0:0)
13. 2-MLCL(16:0/16:0/16:0/0:0) => 2-MLCL(16:0/16:0/16:0/0:0) (the change is not specified)
14. 2-MLCL(16:0/16:0/16:0/0:0) => CL(14:1(11Z)/14:1(9Z)/16:0/24:1(9Z)); enzyme: transacylase Taz1p (CENPK1137D_1833)

Pathway: Cardiolipin Biosynthesis CL(14:1(11Z)/14:1(9Z)/16:0/24:1(9Z)) (SMP0008724, PW009582)